One subsystem of kegg_model (ArnaudBelcour/kegg2bipartitegraph), a genome-scale metabolic model of an organism or community that the file does not name: 5 reactions and 5 genes.

reaction | equation | compartment | EC | gene rule | PMID
dTDP-beta-L-rhamnose:8-demethyltetracenomycin-C alpha-L-rhamnosyltransferase | dTDP-L-rhamnose + 8-Demethyltetracenomycin C → dTDP + 8-Demethyl-8-alpha-L-rhamnosyltetracenomycin C | cytosol | - | K19566 | -
S-adenosyl-L-methionine:8-demethyl-8-alpha-L-rhamnosyltetracenomycin-C 2'-O-methyltransferase | S-Adenosyl-L-methionine + 8-Demethyl-8-alpha-L-rhamnosyltetracenomycin C → S-Adenosyl-L-homocysteine + 8-Demethyl-8-(2-O-methyl-alpha-L-rhamnosyl)tetracenomycin C | cytosol | - | K19567 | -
S-adenosyl-L-methionine:8-demethyl-8-(2-methoxy-alpha-L-rhamnosyl)tetracenomycin-C 3'-O-methyltransferase | S-Adenosyl-L-methionine + 8-Demethyl-8-(2-O-methyl-alpha-L-rhamnosyl)tetracenomycin C → S-Adenosyl-L-homocysteine + 8-Demethyl-8-(2,3-di-O-methyl-alpha-L-rhamnosyl)tetracenomycin C | cytosol | - | K19568 | -
S-adenosyl-L-methionine:8-demethyl-8-(2,3-di-O-methoxy-alpha-L-rhamnosyl)tetracenomycin-C 4'-O-methyltransferase | S-Adenosyl-L-methionine + 8-Demethyl-8-(2,3-di-O-methyl-alpha-L-rhamnosyl)tetracenomycin C → S-Adenosyl-L-homocysteine + 8-Demethyl-8-(2,3,4-tri-O-methyl-alpha-L-rhamnosyl)tetracenomycin C | cytosol | - | K19569 | -
S-adenosyl-L-methionine:8-demethyl-8-(2,3,4-tri-O-methyl-alpha-L-rhamnosyl)tetracenomycin-C O-methyltransferase | S-Adenosyl-L-methionine + 8-Demethyl-8-(2,3,4-tri-O-methyl-alpha-L-rhamnosyl)tetracenomycin C → S-Adenosyl-L-homocysteine + Elloramycin A | cytosol | - | K19570 | -

Subsystem: Elloramycin biosynthesis, 8-demethyltetracenomycin C => elloramycin A